Methylococcus_capsulatus_Bath-GEM_v1.0 (Riemer1818/cattlelyst_models_2021): Pyruvate metabolism
Organism: Methylococcus capsulatus str. Bath
7 reactions and 14 genes.
The model file names no subsystems; reactions are grouped by the subsystem or pathway that their identifiers have in BiGG, VMH, KEGG or MetaCyc, so a group may be only a fragment of its pathway.

1. Acetate kinase, EC 2.7.2.1, 2.7.2.15
   acetate + ATP -> acetyl phosphate(2-) + ADP  (cytosol)
   Genes: MCA_RS07805

2. Acetyl-CoA synthetase, EC 6.2.1.1
   acetate + ATP + CoA -> acetyl-CoA(4-) + AMP + diphosphate(3-)  (cytosol)
   Genes: acs

3. Oxaloacetate decarboxylase, EC 1.1.1.38, 1.1.1.40, 4.1.1.3
   H(+) + oxaloacetate -> CO(2) + pyruvate  (cytosol)
   Genes: MCA_RS12160 or oadA or MCA_RS12170

4. 1 H(+) + 1 NADH(2-) + 1 pyruvate = 1 (R)-lactate + 1 NAD(+)
   H(+) + NADH(2-) + pyruvate -> (R)-lactate + NAD(+)  (cytosol)
   Genes: MCA_RS00910

5. Alcohol dehydrogenase  reverse rxn  acetaldehyde   ethanol, EC 1.1.1.1, 1.1.1.71
   ethanol + NAD(+) -> acetaldehyde + H(+) + NADH(2-)  (cytosol)
   Genes: MCA_RS03830 or MCA_RS01470 or MCA_RS03850 or MCA_RS03865

6. Pyruvate formate lyase, EC 2.3.1.54
   CoA + pyruvate -> acetyl-CoA(4-) + formate  (cytosol)
   Genes: aceE or aceF or lpdA

7. Pyruvate flavodoxin oxidoreductase, EC 1.2.7.-, 1.2.7.1
   CoA + Flavodoxin semi oxidized + pyruvate -> acetyl-CoA(4-) + CO(2) + Flavodoxin reduced + H(+)  (cytosol)
   Genes: nifJ